Valine, leucine, and isoleucine metabolism in Oceanobacillus massiliensis str N diop Ndiop
Subsystem of EMBL GEMs Oceanobacillus massiliensis str N diop Ndiop, a genome-scale metabolic model of Oceanobacillus massiliensis str N diop Ndiop. It holds 19 reactions and 14 genes.
The model file names no subsystems; reactions are grouped by the subsystem or pathway that their identifiers have in BiGG, VMH, KEGG or MetaCyc, so a group may be only a fragment of its pathway.

1. 3-hydroxyisobutyryl-CoA hydrolase (3HBCOAHL), EC 3.1.2.4
   H2O + (S)-3-Hydroxyisobutyryl-CoA -> Coenzyme A + H+ + 3-Hydroxy-2-methylpropanoate  (cytosol)
   Genes: WP_010649495.1

2. Acetolactate synthase (ACLS), EC 2.2.1.6
   H+ + 2 Pyruvate -> (S)-2-Acetolactate + CO2  (cytosol)
   Genes: WP_010647862.1 and WP_010647864.1

3. Ketol-acid reductoisomerase (2,3-dihydroxy-3-methylbutanoate) (KARA1), EC 1.1.1.86
   (R)-2,3-Dihydroxy-3-methylbutanoate + Nicotinamide adenine dinucleotide phosphate <-> (S)-2-Acetolactate + H+ + Nicotinamide adenine dinucleotide phosphate - reduced  (cytosol)
   Genes: WP_010647859.1

4. Acyl CoA dehydrogenase  isobutyryl CoA (ACOADH2), EC 1.3.99.2
   O2 + 2 Isobutyryl-CoA -> 2 H2O + 2 2-Methylprop-2-enoyl-CoA  (cytosol)
   Genes: WP_010647388.1 or WP_010649091.1 or WP_010651408.1

5. Dihydroxy-acid dehydratase (2,3-dihydroxy-3-methylbutanoate) (DHAD1), EC 4.2.1.9
   (R)-2,3-Dihydroxy-3-methylbutanoate -> 3-Methyl-2-oxobutanoate + H2O  (cytosol)
   Genes: WP_010647866.1

6. 2-isopropylmalate synthase (IPPS), EC 2.3.3.13
   3-Methyl-2-oxobutanoate + Acetyl-CoA + H2O -> 3-Carboxy-3-hydroxy-4-methylpentanoate + Coenzyme A + H+  (cytosol)
   Genes: WP_010647856.1

7. 2-isopropylmalate hydratase (IPPMIb), EC 4.2.1.33
   2-Isopropylmaleate + H2O <-> 3-Carboxy-3-hydroxy-4-methylpentanoate  (cytosol)

8. Valine dehydrogenase (VALDHr), EC 1.4.1.23, 1.4.1.9
   H2O + Nicotinamide adenine dinucleotide + L-Valine <-> 3-Methyl-2-oxobutanoate + H+ + Nicotinamide adenine dinucleotide - reduced + Ammonium  (cytosol)
   Genes: WP_010650802.1

9. Valine transaminase (VALTA), EC 2.6.1.6
   2-Oxoglutarate + L-Valine <-> 3-Methyl-2-oxobutanoate + L-Glutamate  (cytosol)
   Genes: WP_010647872.1

10. Isoleucine transaminase (ILETA), EC 2.6.1.42
   2-Oxoglutarate + L-Isoleucine <-> (S)-3-Methyl-2-oxopentanoate + L-Glutamate  (cytosol)
   Genes: WP_010647872.1

11. Leucine transaminase (LEUTA), EC 2.6.1.67
   2-Oxoglutarate + L-Leucine <-> 4-Methyl-2-oxopentanoate + L-Glutamate  (cytosol)
   Genes: WP_010647872.1

12. L leucine dehydrogenase (LLEUDr), EC 1.4.1.9
   H2O + L-Leucine + Nicotinamide adenine dinucleotide <-> 4-Methyl-2-oxopentanoate + H+ + Nicotinamide adenine dinucleotide - reduced + Ammonium  (cytosol)
   Genes: WP_010650802.1

13. 3-isopropylmalate dehydrogenase (IPMD), EC 1.1.1.85
   3-Carboxy-2-hydroxy-4-methylpentanoate + Nicotinamide adenine dinucleotide -> 3-Carboxy-4-methyl-2-oxopentanoate + H+ + Nicotinamide adenine dinucleotide - reduced  (cytosol)
   Genes: WP_010647853.1

14. 2-Oxo-4-methyl-3-carboxypentanoate decarboxylation (OMCDC), EC 1.1.1.85
   3-Carboxy-4-methyl-2-oxopentanoate + H+ -> 4-Methyl-2-oxopentanoate + CO2  (cytosol)
   Genes: none (spontaneous)

15. 3-isopropylmalate dehydratase (IPPMIa), EC 4.2.1.33
   3-Carboxy-2-hydroxy-4-methylpentanoate <-> 2-Isopropylmaleate + H2O  (cytosol)

16. L-threonine deaminase (THRD_L), EC 4.3.1.19
   L-Threonine -> 2-Oxobutanoate + Ammonium  (cytosol)
   Genes: WP_010647823.1 or WP_044476679.1

17. 2-aceto-2-hydroxybutanoate synthase (ACHBS), EC 2.2.1.6
   2-Oxobutanoate + H+ + Pyruvate -> (S)-2-Aceto-2-hydroxybutanoate + CO2  (cytosol)
   Genes: WP_010647862.1 and WP_010647864.1

18. Ketol-acid reductoisomerase (2-Acetolactate) (KARA2), EC 1.1.1.86
   (S)-2-Aceto-2-hydroxybutanoate + H+ + Nicotinamide adenine dinucleotide phosphate - reduced <-> (R)-2,3-Dihydroxy-3-methylpentanoate + Nicotinamide adenine dinucleotide phosphate  (cytosol)
   Genes: WP_010647859.1

19. Dihydroxy-acid dehydratase (2,3-dihydroxy-3-methylpentanoate) (DHAD2), EC 4.2.1.9
   (R)-2,3-Dihydroxy-3-methylpentanoate -> (S)-3-Methyl-2-oxopentanoate + H2O  (cytosol)
   Genes: WP_010647866.1